# Streptomycin biosynthesis - Klebsiella pneumoniae subsp. pneumoniae KPNIH24
KEGG pathway kph00521
Organism: Klebsiella pneumoniae subsp. pneumoniae KPNIH24 (Prokaryotes > Bacteria > Enterobacteria > Klebsiella)
Projected from a reference pathway through KEGG orthologs, so not all of it need apply to this organism.
Class: Metabolism > Biosynthesis of other secondary metabolites

Streptomycin is an aminocyclitol-aminoglycoside antibiotic produced by Streptomyces griseus. Streptomycin consists of aminocyclitol (streptidine), 6-deoxyhexose (streptose), and N-methyl-L-glucosamine moieties, which are formed by independent biosynthetic pathways. All of the moieties are derived from D-glucose. The streptidine moiety is synthesized via myo-inositol, which is then oxidized at C-1 and transaminated to give scyllo-inosamine. After phosphorylation, the compound is transamidinated by arginine. The same procedure is repeated at the C-3 position. The streptose moiety is made from D-glucose via a dTDP-glucose pathway. The exact biosynthetic route for the N-methyl-L-glucosamine moiety is unknown, though the biosynthetic gene cluster have been proposed.

## dTDP-L-Rha biosynthesis, Glc-1P => dTDP-L-Rha (module M00793, partly present)
(1) D-Glucose 1-phosphate => dTDP-glucose. dTTP + D-Glucose 1-phosphate <=> Diphosphate + dTDP-glucose (R02328, EC 2.7.7.24). Catalysed by glucose-1-phosphate thymidylyltransferase: KPNIH24_00730.
(2) dTDP-glucose => dTDP-4-oxo-6-deoxy-D-glucose. dTDP-glucose <=> dTDP-4-oxo-6-deoxy-D-glucose + H2O (R06513, EC 4.2.1.46). Catalysed by dTDP-glucose 4,6-dehydratase: KPNIH24_00725.
(3) dTDP-4-oxo-6-deoxy-D-glucose => dTDP-4-dehydro-beta-L-rhamnose. Reaction R06514. No gene is listed for this step.
(4) dTDP-4-dehydro-beta-L-rhamnose => dTDP-L-rhamnose. Reaction R02777. No gene is listed for this step.

## Further reactions
D-Glucose 1-phosphate <=> D-Glucose 6-phosphate (R08639, EC 5.4.2.2). Catalysed by phosphoglucomutase: KPNIH24_21065.
1D-myo-Inositol 3-phosphate => myo-Inositol. 1D-myo-Inositol 3-phosphate + H2O <=> myo-Inositol + Orthophosphate (R01187, EC 3.1.3.25). Catalysed by myo-inositol-1(or 4)-monophosphatase: KPNIH24_21475, KPNIH24_09000, KPNIH24_01560.
myo-Inositol => 2,4,6/3,5-Pentahydroxycyclohexanone. myo-Inositol + NAD+ <=> 2,4,6/3,5-Pentahydroxycyclohexanone + NADH + H+ (R01183, EC 1.1.1.18). Catalysed by myo-inositol 2-dehydrogenase / D-chiro-inositol 1-dehydrogenase: KPNIH24_22190, KPNIH24_02730.
D-Glucose => D-Glucose 6-phosphate. ATP + D-Glucose <=> ADP + D-Glucose 6-phosphate (R00299, EC 2.7.1.2). Catalysed by glucokinase: glk (KPNIH24_09635).

## Compounds on the reference map, across all species
D-Glucose; D-Glucose 6-phosphate; D-Glucose 1-phosphate; myo-Inositol; Streptomycin; dTDP-4-dehydro-beta-L-rhamnose; 2,4,6/3,5-Pentahydroxycyclohexanone; dTDP-glucose; Streptidine 6-phosphate; Streptomycin 6-phosphate; 1-Amino-1-deoxy-scyllo-inositol; Dihydrostreptomycin 6-phosphate; 1-Amino-1-deoxy-scyllo-inositol 4-phosphate; 1-Guanidino-1-deoxy-scyllo-inositol 4-phosphate; 1D-1-Guanidino-3-amino-1,3-dideoxy-scyllo-inositol; dTDP-L-rhamnose; dTDP-L-dihydrostreptose; 1D-myo-Inositol 3-phosphate; 1-Guanidino-1-deoxy-scyllo-inositol; 1D-1-Guanidino-1-deoxy-3-dehydro-scyllo-inositol; O-(1->4)-alpha-L-Dihydrostreptosyl-streptidine 6-phosphate; NDP-N-methyl-L-glucosamine; N1-Amidinostreptamine 6-phosphate; dTDP-4-oxo-6-deoxy-D-glucose

## Related pathways
Polyketide sugar unit biosynthesis
